Cardiolipin Biosynthesis CL(20:4(5Z,8Z,11Z,14Z)/18:2(9Z,12Z)/20:4(5Z,8Z,11Z,14Z)/20:5(5Z,8Z,11Z,14Z,17Z)) (SMP0325001)

Organism: Mus musculus
Category: Metabolite Pathway / Metabolic

Description
Cardiolipin (CL) is an important component of the inner mitochondrial membrane where it constitutes about 20% of the total lipid composition. It is essential for the optimal function of numerous enzymes that are involved in mitochondrial energy metabolism (Wikipedia). Cardiolipin biosynthesis occurs mainly in the mitochondria, but there also exists an alternative synthesis route for CDP-diacylglycerol that takes place in the endoplasmic reticulum. This second route may supplement this pathway. All membrane-localized enzymes are coloured dark green in the image. First, dihydroxyacetone phosphate (or glycerone phosphate) from glycolysis is used by the cytosolic enzyme glycerol-3-phosphate dehydrogenase [NAD(+)] to synthesize sn-glycerol 3-phosphate. Second, the mitochondrial outer membrane enzyme glycerol-3-phosphate acyltransferase esterifies an acyl-group to the sn-1 position of sn-glycerol 3-phosphate to form 1-acyl-sn-glycerol 3-phosphate (lysophosphatidic acid or LPA). Third, the enzyme 1-acyl-sn-glycerol-3-phosphate acyltransferase converts LPA into phosphatidic acid (PA or 1,2-diacyl-sn-glycerol 3-phosphate) by esterifying an acyl-group to the sn-2 position of the glycerol backbone. PA is then transferred to the inner mitochondrial membrane to continue cardiolipin synthesis. Fourth, magnesium-dependent phosphatidate cytidylyltransferase catalyzes the conversion of PA into CDP-diacylglycerol. Fifth, CDP-diacylglycerol--glycerol-3-phosphate 3-phosphatidyltransferase synthesizes phosphatidylglycerophosphate (PGP). Sixth, phosphatidylglycerophosphatase and protein-tyrosine phosphatase dephosphorylates PGP to form phosphatidylglycerol (PG). Last, cardiolipin synthase catalyzes the synthesis of cardiolipin by transferring a phosphatidyl group from a second CDP-diacylglycerol to PG. It requires a divalent metal cation cofactor.

References
PMID 3027100, PMID 3755721, PMID 3015943, PMID 1721057, PMID 16682971, PMID 16141072